One subsystem of Results_IEM_Recon3DStar (opencobra/COBRA.papers), a genome-scale metabolic model of Homo sapiens: 673 reactions and 88 genes (part 4 of 6).

- Coenzyme A + 3-Oxooleoyl Coenzyme A → Acetyl-CoA + Hexadecenoyl-CoA (n-C16:1CoA) in the mitochondrion. Long-Chain-Acyl Coenzyme A Dehydrogenase, encoded by (ACAA2 and HADHB) or (HADHB and ACAA1). PMID 17603022, 6240978, 7876265.
- H2O + Nicotinamide adenine dinucleotide + Coenzyme A + Flavin adenine dinucleotide oxidized + Stearoyl-CoA (n-C18:0CoA) → H+ + Nicotinamide adenine dinucleotide - reduced + Acetyl-CoA + Flavin adenine dinucleotide reduced + Palmitoyl-CoA (n-C16:0CoA) in the mitochondrion. Beta Oxidation of Long Chain Fatty Acid (EC 4.2.1.74), encoded by ACADM or ACADM or ACADS or ACADS. PMID 11138005, 15189125. _4 rounds of beta ox - in peroxisome, no fad, 1ste set of beta-ox is by acyl-coa oxidase (passes electrons directly to o2 -> h2o2) c16:0 -> c8:0, 4 step FAO lumped for 2 rounds  also includes EC 1.1.1.35, 1.1.1.211, 1.3.3.6, 4.2.1.17, 4.2.1.74 NJ
- H2O + Flavin adenine dinucleotide oxidized + Stearoyl-CoA (n-C18:0CoA) → Flavin adenine dinucleotide reduced + (S)-3-Hydroxyoctadecanoyl-CoA in the mitochondrion. Fatty Acid Beta Oxidation (C18->C18Oh), Mitochondrial, encoded by ACADVL and HADHA. PMID 20195903, 20490924. mitochondrial beta oxidation
- (S)-3-Hydroxyoctadecanoyl-CoA [mitochondrion] ⇌ (S)-3-Hydroxyoctadecanoyl-CoA [cytosol]. Transport of (S)-3-Hydroxyoctadecanoyl Coenzyme A from Mitochondria into the Cytosol, encoded by DBI. PMID 20511713, 11859412, 16908521, 8001684. acyl coA binding protein is localized in cytosol, nucelus, golgi, E.R., mitochondrial inter memebrane space. In mitochondria its released when the integrity of the organelle is compromised. It has wide role in lipid metabolism, also acts as a coA transporter between different cellular compartments. can transport accumulated acyl coAs from cutosol into mitochondria for beta oxidation or into cytosol for either transport into other compartemnts or for elliciting signalling cascades.
- 2,6 dimethylheptanoyl carnitine [cytosol] ⇌ 2,6 dimethylheptanoyl carnitine [mitochondrion]. Transport of 2, 6 Dimethylheptanoyl Carnitine, Mitochondrial (EC 2.5.1.1), no gene assigned. PMID 17477828, 17477829. dmhptcoa is 'special' because its biochemical fat isn't known NJ
- ATP + Coenzyme A + Tetradecanoate (n-C14:0) → AMP + Diphosphate + Tetradecanoyl-CoA (n-C14:0CoA) in the cytosol. Fatty-Acid- Coenzyme A Ligase (Tetradecanoate), encoded by ACSL3.
- Coenzyme A + Tetradecanoylcarnitine ⇌ L-Carnitine + Tetradecanoyl-CoA (n-C14:0CoA) in the cytosol. Carnitine O-Palmitoyltransferase (EC 2.3.1.13), encoded by CPT1A or CPT1C or CPT1B. Few other gas chromatograms of urinary organic acids from patients with propionic acidaemia have been published. Duran et al (1978) showed a pattern from an atypical patient with apparently no methylcitrate excretion, but in a comparison of the profiles from eight patients confirmed the diagnostic importance of methylcitrate and 3-OH-propionate. they also observed the occurance of 3-OH-n-vlaeric, 3-oxo-n-valeric, and 2-methyl-3-OH-butyric acids and of tiglylglycine and prionylglycine in the urine of some patients.
- L-Carnitine + Suberyl-CoA; octadioyl-CoA ⇌ Coenzyme A + Suberyl carnitine; octanedioyl carnitine in the cytosol. Production of Suberylcarnitine, encoded by CPT1A or CPT1B or CPT1C. PMID 8214594, 8496747, 8491807.
- Suberyl carnitine; octanedioyl carnitine [cytosol] → Suberyl carnitine; octanedioyl carnitine [d]. Transport of Suberyl Carnitine into the Extra Cellular Space, no gene assigned.
- Suberyl carnitine; octanedioyl carnitine [peroxisome] ⇌ Suberyl carnitine; octanedioyl carnitine [cytosol]. Transport of Suberyl Carnitine into Cytosol, encoded by SLC25A20. PMID 15007068, 18538142. human peroxisomal thioesterases are ACOT-4 and ACOT-8. ACOT 4 is specific for C4DC and C5DC, where as ACOT-8 catalyzes wide range of substrates. One proton added to the product for balancing
- L-Carnitine + Dodecanedioyl Coenzyme A ⇌ Coenzyme A + Dodecanedioyl Carnitine in the cytosol. Formation of Dodecanedioyl Carnitine, encoded by CPT1A or CPT1B or CPT1C. PMID 20195903, 20490924.
- Dodecanedioyl Carnitine [cytosol] → Dodecanedioyl Carnitine [d]. Excretion of Dodecanedioyl Carnitine, no gene assigned. elevated in MCAD
- Dodecanedioyl Carnitine [peroxisome] ⇌ Dodecanedioyl Carnitine [cytosol]. Transport of Dodecanedioyl Carnitine into Cytosol, encoded by SLC25A20. PMID 2303409, 10419495. delta3-cis->delta 2-trans isomerase
- L-Carnitine + Malonyl CoA C24H33N7O19P3S ⇌ Coenzyme A + Malonyl Carnitine in the cytosol. Malonylcoa->Malonylcarnitine, encoded by CPT1A or CPT1B or CPT1C. PMID 11514237. 2,4-dienoyl coA reductase
- Malonyl Carnitine [cytosol] → Malonyl Carnitine [d]. Transport of Malonyl Carnitine into Extra Cellular Space, no gene assigned. PMID 21281499.
- L-Carnitine + Succinyl-CoA ⇌ Coenzyme A + Succinyl carnitine in the cytosol. Succ->C4Dcc, encoded by CPT1A or CPT1B or CPT1C. cis-delta3->trans-delta2 isomerase
- Succinyl carnitine [peroxisome] ⇌ Succinyl carnitine [cytosol]. Transport of Succinyl Carnitine into Cytosol, encoded by SLC25A20. PMID 18854420, 17039367. however palmitic acid is more favourable for mitochondrial beta oxidation
- Succinyl carnitine [cytosol] → Succinyl carnitine [d]. Transport of Succinyl Carnitine into the Extra Cellular Space, no gene assigned.
- H+ + L-Carnitine + Glutaryl-CoA mitochondria ⇌ Coenzyme A + Glutaryl Carnitine in the cytosol. Production of Glutaryl Carnitine, encoded by CPT1A or CPT1B or CPT1C. PMID 11124748. one cycle of peroxisomal beta oxidation
- Glutaryl Carnitine [cytosol] → Glutaryl Carnitine [d]. Transport of Glutaryl Carnitine into the Extra Cellular Fluid (EC 1.1.1.62), no gene assigned. elevated in SCAD, multiple coA dehydrogenase deficiency, GA-2, ethyl malonic encephalopathy, isobutyryl coa dehydrogenase deficiency, beta keto thiolase deficiency and formimino glutamic aciduria.
- L-Carnitine + 3-Hydroxyisovaleryl Coenzyme A ⇌ Coenzyme A + 3-Hydroxy-Isovaleryl Carnitine in the cytosol. (3-Hydroxyisovalerylcoa->3-Hydroxyisovalerylcarnitine), encoded by CPT1A or CPT1B or CPT1C. PMID 15716582, 19783438. omega oxidation of docosanoic acid in rat liver microsomes,showing two possible pathways
- 3-Hydroxy-Isovaleryl Carnitine [cytosol] → 3-Hydroxy-Isovaleryl Carnitine [d]. Transport of 3-Hydroxy-Isovaleryl Carnitine into Extra Cellular Space, no gene assigned. PMID 20511713, 11859412, 16908521, 8001684. acyl coA binding protein is localized in cytosol, nucelus, golgi, E.R., mitochondrial inter memebrane space. In mitochondria its released when the integrity of the organelle is compromised. It has wide role in lipid metabolism, also acts as a coA transporter between different cellular compartments. can transport accumulated acyl coAs from cutosol into mitochondria for beta oxidation or into cytosol for either transport into other compartemnts or for elliciting signalling cascades.
- L-Carnitine + 11-Octadecenoyl Coenzyme A ⇌ Coenzyme A + 11-octadecenoyl carnitine in the cytosol. Transport of 11-Octadecenoyl Carnitine into the Mitochondrial Matrix, encoded by CPT1A or CPT1B or CPT1C. PMID 20511713, 11859412, 16908521, 8001684. acyl coA binding protein is localized in cytosol, nucelus, golgi, E.R., mitochondrial inter memebrane space. In mitochondria its released when the integrity of the organelle is compromised. It has wide role in lipid metabolism, also acts as a coA transporter between different cellular compartments. can transport accumulated acyl coAs from cutosol into mitochondria for beta oxidation or into cytosol for either transport into other compartemnts or for elliciting signalling cascades.
- 11-octadecenoyl carnitine [cytosol] ⇌ 11-octadecenoyl carnitine [mitochondrion]. Transport of 11-Octadecenoyl Carnitine into the Mitochondrial Matrix, encoded by SLC25A20. PMID 11124748. detected in FAO disorders
- Coenzyme A + Dodecanoylcarnitine ⇌ L-Carnitine + Dodecanoyl-CoA (n-C12:0CoA) in the cytosol. Carnitine O-Palmitoyltransferase, encoded by CPT1A or CPT1C or CPT1B. PMID 20882351, 21050883.
- Coenzyme A + Docosanoylcarnitine ⇌ L-Carnitine + Docosanoyl Coenzyme A in the cytosol. Carnitine O-Palmitoyltransferase, encoded by CPT1A or CPT1C or CPT1B. PMID 16573641, 18348873, 16111821. no evidence found for such reaction, but detected in urine (HMDB00428)
- Coenzyme A + Octadecatrienoylcarnitine ⇌ L-Carnitine + Alpha-Linolenoyl-CoA in the cytosol. Carnitine O-Palmitoyltransferase, encoded by CPT1A or CPT1C or CPT1B.
- H2O + Alpha-Linolenoyl-CoA → H+ + Coenzyme A + Alpha-Linolenic acid, C18:3, n-3 in the cytosol. Palmitoyl Coenzyme A Hydrolase, encoded by ACOT7 or ACOT2 or BAAT or ACOT4 or ACOT1 or ACOT6 or LOC344967. PMID 24653705, 9831619, 5555776, 23104810. ABC transport for very long chain fatty acids
- ATP + Coenzyme A + Alpha-Linolenic acid, C18:3, n-3 → AMP + Diphosphate + Alpha-Linolenoyl-CoA in the cytosol. Fatty-Acid- Coenzyme A Ligase (EC 6.2.1.3), encoded by ACSL1. PMID 9159116. TV catalyzed by acyl-CoA synthetases
- ATP + Coenzyme A + Pentadecanoate C150 C15H29O2 → AMP + Diphosphate + Pentadecanoyl Coenzyme A in the cytosol. Fatty-Acid- Coenzyme A Ligase, encoded by ACSL4 or ACSL1 or ACSL3 or ACSL3.
- ATP + Coenzyme A + Heptadecanoate C170 C17H33O2 → AMP + Diphosphate + Heptadecanoyl coa in the cytosol. Fatty-Acid- Coenzyme A Ligase (EC 2.7.7.30), encoded by ACSL4 or ACSL1 or ACSL3 or ACSL3.
- ATP + Coenzyme A + Octadecanoate (n-C18:0) → AMP + Diphosphate + Stearoyl-CoA (n-C18:0CoA) in the cytosol. C180 Fatty Acid Activation (EC 6.2.1.3), encoded by ACSL3 or ACSL5 or ACSL3 or ACSL1.
- ATP + Coenzyme A + Vaccenic acid → AMP + Diphosphate + 11-Octadecenoyl Coenzyme A in the cytosol. Fatty-Acid- Coenzyme A Ligase (EC 6.2.1.3), encoded by ACSL1. PMID 15292367.
- ATP + Coenzyme A + Octadecenoate (n-C18:1) → AMP + Diphosphate + Octadecenoyl-CoA (n-C18:1CoA) in the cytosol. C181 Fatty Acid Activation (EC 6.2.1.3), encoded by ACSL1 or ACSL3 or ACSL3 or ACSL4 or ACSBG2. PMID 15292367.
- ATP + Coenzyme A + Gamma-linolenic acid → AMP + Diphosphate + Gamma-linolenoyl-CoA in the cytosol. Fatty-Acid- Coenzyme A Ligase (EC 6.2.1.3), encoded by ACSL1 or ACSL4 or ACSL3 or ACSBG2 or ACSL6 or ACSL5. PMID 15292367.
- H+ + Gamma-linolenoyl-CoA + Malonyl CoA C24H33N7O19P3S → CO2 + Coenzyme A + 3-oxo-dihomo-gama-linolenoyl-CoA in the cytosol. RE3103C (EC 1.13.11.31), encoded by ELOVL4 or ELOVL6 or ELOVL5 or ELOVL2. PMID 10224163.
- ATP + Coenzyme A + Arachidic acid → AMP + Diphosphate + Arachidyl coenzyme A in the cytosol. Fatty-Acid- Coenzyme A Ligase (EC 6.2.1.3), encoded by ACSL1. PMID 15292367.
- ATP + Coenzyme A + Dihomo-gamma-linolenic acid (n-6) → AMP + Diphosphate + Dihomo-gamma-linolenyl coenzyme A in the cytosol. Fatty-Acid- Coenzyme A Ligase (EC 6.2.1.3), encoded by ACSL1. PMID 15292367.
- H+ + Nicotinamide adenine dinucleotide phosphate - reduced + Trans-2-cis,cis,cis-8,11,14-eicosatetraenoyl-CoA ⇌ Nicotinamide adenine dinucleotide phosphate + Dihomo-gamma-linolenyl coenzyme A in the cytosol. RE3104C (EC 3.3.2.9), no gene assigned. PMID 11323741, 9870464.
- ATP + Coenzyme A + Eicosatetranoic acid → AMP + Diphosphate + Eicosatetranoyl coenzyme A in the cytosol. Fatty-Acid- Coenzyme A Ligase (EC 6.2.1.3), encoded by ACSL1. PMID 11591435. current models suggest COAL activity occurs on outer peroxisomal membrane NJ
- H+ + Nicotinamide adenine dinucleotide phosphate - reduced + Eicosa-2E,8Z,11Z,14Z,17Z-pentaenoyl-CoA ⇌ Nicotinamide adenine dinucleotide phosphate + Eicosatetranoyl coenzyme A in the cytosol. RE3106C (EC 3.3.2.9), no gene assigned. PMID 11323741, 9870464.
- ATP + Coenzyme A + Phytanic acid → AMP + Diphosphate + Phytanoyl-CoA(4-) in the cytosol. Fatty-Acid- Coenzyme A Ligase (EC 6.2.1.3), encoded by SLC27A2. PMID 15292367.
- ATP + Coenzyme A + Adrenic acid → AMP + Diphosphate + Adrenyl coenzyme A in the cytosol. Fatty-Acid- Coenzyme A Ligase (EC 6.2.1.3), encoded by ACSL1. PMID 15292367. rev version  so additional rxn doesn't need to be added to "unload" AA NJ. Merged GPR from FACOAL204 and FACOAL204i - (May 2011) IT
- ATP + Coenzyme A + Docosa-4,7,10,13,16-pentaenoic acid (n-6) → AMP + Diphosphate + Docosa-4,7,10,13,16-pentaenoyl coenzyme A in the cytosol. Fatty-Acid- Coenzyme A Ligase (EC 6.2.1.3), encoded by ACSL1. PMID 15292367. rev version  so additional rxn doesn't need to be added to "unload" AA alternate to arachidonic acid (n-3 rather than n-6) NJ
- ATP + Coenzyme A + Clupanodonic acid → AMP + Diphosphate + Clupanodonyl CoA in the cytosol. Fatty-Acid- Coenzyme A Ligase (EC 6.2.1.3), encoded by ACSL1. PMID 15292367.
- H+ + Nicotinamide adenine dinucleotide phosphate - reduced + 2-trans-7,10,13,16,19-all-cis-docosahexaenoyl-CoA ⇌ Nicotinamide adenine dinucleotide phosphate + Clupanodonyl CoA in the cytosol. RE3119C (EC 1.2.1.48), no gene assigned. PMID 11356164, 9662422.
- ATP + Coenzyme A + Cervonic acid, C22:6 n-3 → AMP + Diphosphate + Cervonyl coenzyme A in the cytosol. Fatty-Acid- Coenzyme A Ligase (EC 6.2.1.3), encoded by ACSL1.
- ATP + Coenzyme A + Lignoceric acid → AMP + Diphosphate + Tetracosanoyl CoA n C240CoA in the cytosol. Fatty-Acid- Coenzyme A Ligase (EC 6.2.1.3), encoded by ACSL1. PMID 15292367.
- ATP + Coenzyme A + Nervonic acid → AMP + Diphosphate + Nervonyl coenzyme A in the cytosol. Fatty-Acid- Coenzyme A Ligase (EC 6.2.1.3), encoded by ACSL1. PMID 15292367.
- ATP + Coenzyme A + Tetracosatetraenoic acid n-6 → AMP + Diphosphate + Tetracosatetraenoyl coenzyme A in the cytosol. Fatty-Acid- Coenzyme A Ligase (EC 6.2.1.3), encoded by ACSL1. PMID 15292367.
- ATP + Coenzyme A + Tetracosapentaenoic acid, n-6 → AMP + Diphosphate + Tetracosapentaenoyl coenzyme A, n-6 in the cytosol. Fatty-Acid- Coenzyme A Ligase (EC 6.2.1.3), encoded by ACSL1. PMID 15292367.
- ATP + Coenzyme A + Tetracosapentaenoic acid, n-3 → AMP + Diphosphate + Tetracosapentaenoyl coenzyme A, n-3 in the cytosol. Fatty-Acid- Coenzyme A Ligase (EC 6.2.1.3), encoded by ACSL1. PMID 15292367.
- ATP + Coenzyme A + Tetracosahexaenoic acid, n-3 → AMP + Diphosphate + Tetracosahexaenoyl coenzyme A in the cytosol. Fatty-Acid- Coenzyme A Ligase (EC 6.2.1.3), encoded by ACSL1. PMID 15292367.
- ATP + Coenzyme A + Hexacosanoate n C260 C26H51O2 → AMP + Diphosphate + Hexacosanoyl CoA n C260CoA in the cytosol. Fatty-Acid- Coenzyme A Ligase (N-C26:0) (EC 6.2.1.3), encoded by ACSL1. PMID 15292367.
- Coenzyme A + ATP + Butyrate (n-C4:0) → AMP + Diphosphate + Butanoyl-CoA in the mitochondrion. Fatty-Acid- Coenzyme A Ligase (Butanoate), Mitochondrial (EC 6.2.1.3), encoded by ACSM1. PMID 15292367.
- ATP + Coenzyme A + Octanoate (n-C8:0) → AMP + Diphosphate + Octanoyl-CoA (n-C8:0CoA) in the cytosol. Fatty-Acid- Coenzyme A Ligase (Octanoate) (EC 6.2.1.3), encoded by ACSL3 or ACSL3. PMID 15292367.
- 3 Nicotinamide adenine dinucleotide + 3 Coenzyme A + 3 O2 + 3 H2O + Nervonyl coenzyme A → 3 H+ + 3 Nicotinamide adenine dinucleotide - reduced + 3 Acetyl-CoA + 3 Hydrogen peroxide + Octadecenoyl-CoA (n-C18:1CoA) in the peroxisome. Beta Oxidation of Long Chain Fatty Acid (EC 1.3.99.3), encoded by (HSD17B4 and ACAA1 and ACOX1) or (ACOX1 and ACAA1 and EHHADH) or (ACOX1 and HSD17B4 and ACAA1) or (ACAA1 and ACOX1 and EHHADH). PMID 2565344, 3035565. TV Other enzymes: 1.3.3.6, 4.2.1.74, 4.2.1.17, 1.1.1.35, 1.1.1.211
- Acetyl-CoA + L-Carnitine ⇌ Coenzyme A + O Acetylcarnitine in the peroxisome. Carnitine O-Acetyltransferase, Reverse Direction, Peroxisomal (EC 2.3.1.7), encoded by CRAT. PMID 7829107.
- Coenzyme A + 3-oxolinoleoyl-CoA; 3-oxo-(9Z,12Z)-9,12-Octadecadienoyl CoA ⇌ Acetyl-CoA + Cis,Cis-Palmito-7,10-Dienoyl Coenzyme A in the peroxisome. Acetyl Coenzyme A C-Acyltransferase (EC 1.1.1.35), encoded by ACAA1. PMID 10407780, 7775433.
- Flavin adenine dinucleotide oxidized + Cis,Cis-Palmito-7,10-Dienoyl Coenzyme A ⇌ Flavin adenine dinucleotide reduced + Trans,Cis,Cis-2,7,10-Hexadecatrienoyl Coenzyme A in the peroxisome. RE1517X (EC 1.1.1.21), encoded by ACOX1 or ACOX3. PMID 9537432. IT - fixed proton
- H2O + Trans,Cis,Cis-2,7,10-Hexadecatrienoyl Coenzyme A ⇌ (3S)-3-hydroxy-cis,cis-palmito-7,10-dienoyl-CoA in the peroxisome. Enoyl Coenzyme A Hydratase (EC 1.3.99.13), encoded by EHHADH. PMID 10407780, 11356167, 8973539. IT - fixed proton
- Nicotinamide adenine dinucleotide + (3S)-3-hydroxy-cis,cis-palmito-7,10-dienoyl-CoA ⇌ H+ + Nicotinamide adenine dinucleotide - reduced + 3-oxo-cis,cis-7,10-hexadecadienoyl-CoA in the peroxisome. 3-Hydroxyacyl Coenzyme A Dehydrogenase (EC 4.2.1.17), encoded by HSD17B4 or EHHADH. PMID 10407780, 7923814, 9568246, 9920399. IT - fixed proton
- Coenzyme A + 3-oxo-cis,cis-7,10-hexadecadienoyl-CoA ⇌ Acetyl-CoA + Cis,Cis-Myristo-5,8-Dienoyl Coenzyme A in the peroxisome. Acetyl Coenzyme A C-Acyltransferase (EC 1.1.1.35), encoded by ACAA1. PMID 11451959.
- Flavin adenine dinucleotide oxidized + Cis,Cis-Myristo-5,8-Dienoyl Coenzyme A → Flavin adenine dinucleotide reduced + Trans-2-Cis,Cis-5,8-Tetradecatrienoyl Coenzyme A in the peroxisome. RE1518X (EC 3.1.3.66), encoded by ACOX1 or ACOX3. PMID 11756679, 7556092, 7567999, 9295334, 9356448.
- H2O + Trans-2-Cis,Cis-5,8-Tetradecatrienoyl Coenzyme A ⇌ 3(S)-hydroxy-5Z,8Z-tetradecadienoyl-CoA in the peroxisome. Enoyl Coenzyme A Hydratase (EC 1.3.99.13), encoded by EHHADH. PMID 10407780, 11356167, 8973539.
- Nicotinamide adenine dinucleotide + 3(S)-hydroxy-5Z,8Z-tetradecadienoyl-CoA ⇌ H+ + Nicotinamide adenine dinucleotide - reduced + 3-oxo-cis,cis-5,8-tetradecadienoyl-CoA in the peroxisome. 3-Hydroxyacyl Coenzyme A Dehydrogenase (EC 4.2.1.17), encoded by HSD17B4 or EHHADH. PMID 10407780, 7923814, 9568246, 9920399. IT - fixed proton
- Coenzyme A + 3-oxo-cis,cis-5,8-tetradecadienoyl-CoA ⇌ Acetyl-CoA + Cis,Cis-3,6-Dodecadienoyl Coenzyme A in the peroxisome. Acetyl Coenzyme A C-Acyltransferase (EC 1.1.1.35), encoded by ACAA1. PMID 11451959.
- Cis,Cis-3,6-Dodecadienoyl Coenzyme A ⇌ Trans,Cis-Lauro-2,6-Dienoyl Coenzyme A in the peroxisome. Dodecenoyl Coenzyme A Isomerase (EC 2.3.1.16), encoded by ECI2 or EHHADH. PMID 10407780, 7923814, 9568246, 9920399.
- H2O + Trans,Cis-Lauro-2,6-Dienoyl Coenzyme A ⇌ (3S)-3-hydroxydodec-cis-6-enoyl-CoA in the peroxisome. Enoyl Coenzyme A Hydratase (EC 3.1.3.67), encoded by EHHADH. PMID 7556092, 9367831.
- Nicotinamide adenine dinucleotide + (3S)-3-hydroxydodec-cis-6-enoyl-CoA ⇌ H+ + Nicotinamide adenine dinucleotide - reduced + 3-oxolaur-6-cis-enoyl-CoA in the peroxisome. RE1527X (EC 4.2.1.17), encoded by HSD17B4 or EHHADH. PMID 10407780, 7775433, 7923814, 9568246, 9920399. IT - fixed proton
- Coenzyme A + 3-oxolaur-6-cis-enoyl-CoA ⇌ Acetyl-CoA + 4-Decenoyl Coenzyme A in the peroxisome. Acetyl Coenzyme A C-Acyltransferase (EC 2.7.1.21), encoded by ACAA1. PMID 11812127.
- Coenzyme A + 3-oxo-dihomo-gama-linolenoyl-CoA ⇌ Acetyl-CoA + Gamma-linolenoyl-CoA in the peroxisome. Acetyl Coenzyme A C-Acyltransferase (EC 2.7.1.40), encoded by ACAA1. PMID 10585400, 8967971.
- Coenzyme A + 3-Oxo-6Z,9Z,12Z-Octadecatrienoyl Coenzyme A ⇌ Acetyl-CoA + 4Z,7Z,10Z-Hexadecatrienoyl Coenzyme A in the peroxisome. Acetyl Coenzyme A C-Acyltransferase, encoded by ACAA1. PMID 10534257.
- O2 + 4Z,7Z,10Z-Hexadecatrienoyl Coenzyme A → Hydrogen peroxide + 2E,4Z,7Z,10Z-Hexadecatetraenoyl Coenzyme A in the peroxisome. Acyl Coenzyme A Oxidase (EC 1.3.3.6), encoded by ACOX3 or ACOX2 or ACOX1. PMID 10407780, 7775433.
- H+ + Nicotinamide adenine dinucleotide phosphate - reduced + 2E,4Z,7Z,10Z-Hexadecatetraenoyl Coenzyme A ⇌ Nicotinamide adenine dinucleotide phosphate + 3Z,7Z,10Z-Hexadecatrienoyl Coenzyme A in the peroxisome. 2,4-Dienoyl Coenzyme A Reductase (NADPH) (EC 1.3.3.6), encoded by DECR2. PMID 10407780, 7775433.
- 3Z,7Z,10Z-Hexadecatrienoyl Coenzyme A ⇌ Trans,Cis,Cis-2,7,10-Hexadecatrienoyl Coenzyme A in the peroxisome. Dodecenoyl Coenzyme A Isomerase (EC 2.7.1.68), encoded by ECI2 or EHHADH. PMID 10231032, 10358929, 11493657, 9211928.
- 2 H+ + Coenzyme A + 3-oxo-all-cis-6,9,12,15,18-tetracosapentaenoyl-CoA ⇌ Acetyl-CoA + Adrenyl coenzyme A in the peroxisome. Acetyl Coenzyme A C-Acyltransferase, encoded by ACAA1. PMID 10970790.
- Nicotinamide adenine dinucleotide + Coenzyme A + O2 + H2O + Adrenyl coenzyme A → H+ + Nicotinamide adenine dinucleotide - reduced + Acetyl-CoA + Hydrogen peroxide + C20:4-CoA in the peroxisome. Beta Oxidation of Long Chain Fatty Acid (EC 4.2.1.74), encoded by (HSD17B4 and ACAA1 and ACOX1) or (ACOX1 and ACAA1 and EHHADH) or (ACAA1 and ACOX1 and EHHADH) or (ACOX1 and HSD17B4 and ACAA1). _1 rounds of beta ox c20:4 -> c18:4 4 step FAO lumped for 2 rounds  also includes EC 1.1.1.35, 1.1.1.211, 1.3.3.6, 4.2.1.17, 4.2.1.74 NJ
- C20:4-CoA + L-Carnitine → Coenzyme A + C20:4 carnitine in the peroxisome. Palmitoyl Coenzyme A:L-Carnitine O-Palmitoyltransferase (EC 4.2.1.3), encoded by CPT1A and CPT2. PMID 15263083, 16511074.
- O2 + C20:4-CoA → Hydrogen peroxide + 2-Trans-Cis,Cis,Cis,Cis-4,8,11,14-Eicosapentaenoyl Coenzyme A in the peroxisome. Acyl Coenzyme A Oxidase (EC 3.5.1.14), encoded by ACOX3 or ACOX2 or ACOX1.
- H+ + Nicotinamide adenine dinucleotide phosphate - reduced + 2-Trans-Cis,Cis,Cis,Cis-4,8,11,14-Eicosapentaenoyl Coenzyme A ⇌ Nicotinamide adenine dinucleotide phosphate + Trans-3-Cis-8,11,14-Eicosatetraenoyl Coenzyme A in the peroxisome. 2,4-Dienoyl Coenzyme A Reductase (NADPH) (EC 4.2.1.17), encoded by DECR2. PMID 10407780, 10970790, 7775433.
- Trans-2-cis,cis,cis-8,11,14-eicosatetraenoyl-CoA ⇌ Trans-3-Cis-8,11,14-Eicosatetraenoyl Coenzyme A in the peroxisome. Dodecenoyl Coenzyme A Isomerase (EC 5.3.3.8), encoded by ECI2 or EHHADH. PMID 10407780, 7775433.
- 5 Nicotinamide adenine dinucleotide + 5 Coenzyme A + 2 O2 + 5 H2O + Gamma-linolenoyl-CoA → 5 H+ + 5 Nicotinamide adenine dinucleotide - reduced + 5 Acetyl-CoA + Octanoyl-CoA (n-C8:0CoA) + 2 Hydrogen peroxide in the peroxisome. Beta Oxidation of Long Chain Fatty Acid (EC 4.2.1.74), encoded by (HSD17B4 and ACAA1 and ACOX1) or (ACAA1 and ACOX1 and EHHADH) or (ACOX1 and HSD17B4 and ACAA1) or (ACOX1 and ACAA1 and EHHADH). PMID 2565344. c18:2,n-6 -> c8:0 - 5 rounds of beta ox, lose 2 degrees of unsat - only 3 fad oxidized 4 step FAO lumped also includes EC 1.1.1.35, 1.1.1.211, 1.3.3.6, 4.2.1.17, 4.2.1.74 NJ
- Octanoyl-CoA (n-C8:0CoA) + L-Carnitine → Coenzyme A + Octanoyl carnitine in the peroxisome. Octanoyl Coenzyme A:L-Carnitine O-Octanoyltransferase (EC 1.5.1.2), encoded by CROT. PMID 12514185, 3768405, 6250440, 675382.
- Nicotinamide adenine dinucleotide + Coenzyme A + Octanoyl-CoA (n-C8:0CoA) + O2 + H2O → H+ + Nicotinamide adenine dinucleotide - reduced + Acetyl-CoA + Hydrogen peroxide + Hexanoyl-CoA (n-C6:0CoA) in the peroxisome. Fatty Acid Beta Oxidation (C8->C6), Peroxisomal, encoded by ACOX1 and EHHADH and HSD17B4 and ACAA1. cis-delta3->trans-delta2 isomerase
- Nicotinamide adenine dinucleotide + Coenzyme A + O2 + H2O + Hexanoyl-CoA (n-C6:0CoA) → H+ + Nicotinamide adenine dinucleotide - reduced + Acetyl-CoA + Hydrogen peroxide + Butanoyl-CoA in the peroxisome. Fatty Acid Beta Oxidation (C6->C4), Peroxisomal, encoded by ACOX1 and EHHADH and HSD17B4 and ACAA1. mitochondrial beta oxidation of odd chain fatty acids.
- O2 + Butanoyl-CoA → Hydrogen peroxide + Crotonoyl-CoA in the peroxisome. Acyl Coenzyme A Oxidase, encoded by ACOX3 or ACOX1. PMID 2001377. no evidence found for such reaction, but detected in blood and urine (HMDB00325)
- H2O + Hexanoyl-CoA (n-C6:0CoA) ⇌ H+ + Coenzyme A + Hexanoate (n-C6:0) in the peroxisome. Acylcoa Hydrolase, Peroxisome, no gene assigned. PMID 24653705, 9831619, 5555776, 23104810. energy involved in long chain fatty acid efflux. We surmised that E. coli already possesses the ability to secrete FFA via native drug efflux pumps or other transport machinery and sought to identify the genes responsible in this study such that they could be overexpressed to allow improved production of FFA.
- O2 + Gamma-linolenoyl-CoA → Hydrogen peroxide + 2E,6Z,9Z,12Z-Octadecatetraenoyl Coenzyme A in the peroxisome. Acyl Coenzyme A Oxidase (EC 1.1.1.35), encoded by ACOX3 or ACOX2 or ACOX1. PMID 10407780, 10970790, 7775433.
- H2O + 2E,6Z,9Z,12Z-Octadecatetraenoyl Coenzyme A ⇌ 3(S)-Hydroxy-6Z,9Z,12Z-Octadecatrienoyl Coenzyme A in the peroxisome. Enoyl Coenzyme A Hydratase (EC 2.7.1.67), encoded by EHHADH. PMID 10358929, 11493657, 7961848, 9211928.
- Nicotinamide adenine dinucleotide + 3(S)-Hydroxy-6Z,9Z,12Z-Octadecatrienoyl Coenzyme A ⇌ H+ + Nicotinamide adenine dinucleotide - reduced + 3-Oxo-6Z,9Z,12Z-Octadecatrienoyl Coenzyme A in the peroxisome. 3-Hydroxyacyl Coenzyme A Dehydrogenase (EC 2.7.1.137), encoded by HSD17B4 or EHHADH. PMID 10358929, 11493657, 9043658, 9211928.
- Flavin adenine dinucleotide oxidized + 4-Decenoyl Coenzyme A ⇌ Flavin adenine dinucleotide reduced + 2,4-Decadienoyl Coenzyme A in the peroxisome. RE1519X (EC 3.1.3.66), encoded by ACOX1 or ACOX3. PMID 11756679, 7556092, 7567999, 9295334, 9356448.
- H+ + Nicotinamide adenine dinucleotide phosphate - reduced + 2,4-Decadienoyl Coenzyme A → Nicotinamide adenine dinucleotide phosphate + 3-Decenoyl Coenzyme A in the peroxisome. Fatty Acid Beta Oxidation (C10:2->C10:1), Peroxisomal, encoded by DECR2. PMID 6959231. elevated urinary levels in dicarboxylic aciduria
- 3-Decenoyl Coenzyme A → Trans-Dec-2-enoyl-CoA in the peroxisome. Isomerization (C10:1), Peroxisomal, encoded by EHHADH or ECI2. elevated in MCAD
- H2O + Trans-Dec-2-enoyl-CoA → (S)-3-Hydroxydecanoyl-CoA in the peroxisome. (S)-Hydroxydecanoyl Coenzyme A Hydro-Lyase (EC 1.1.1.35), encoded by HADHA and EHHADH and ECHS1. PMID 10231530, 10329704, 1550553, 1651711, 7150615, 8188243, 8687463, 9553139.
- Nicotinamide adenine dinucleotide + (S)-3-Hydroxydecanoyl-CoA → H+ + Nicotinamide adenine dinucleotide - reduced + 3-Oxodecanoyl-CoA in the peroxisome. (S)-Hydroxydecanoyl Coenzyme A:NAD+ Oxidoreductase (EC 4.2.1.17), encoded by HADHA and EHHADH and HADH. PMID 8012501, 8188243.
- Coenzyme A + 3-Oxodecanoyl-CoA → Acetyl-CoA + Octanoyl-CoA (n-C8:0CoA) in the peroxisome. Acetyl Coenzyme A C-Acetyltransferase (Octanoyl Coenzyme A), Peroxisomal (EC 2.3.1.16), encoded by ACAA1. PMID 1679347.
- Nicotinamide adenine dinucleotide + Coenzyme A + H2O + Trans-Dec-2-enoyl-CoA → H+ + Nicotinamide adenine dinucleotide - reduced + Acetyl-CoA + Octanoyl-CoA (n-C8:0CoA) in the peroxisome. Fatty Acid Beta Oxidation (C10:1->C8:0), Peroxisomal, encoded by EHHADH and HSD17B4 and ACAA1.
- O2 + 4-Decenoyl Coenzyme A → Hydrogen peroxide + 2,4-Decadienoyl Coenzyme A in the peroxisome. Fatty Acid Beta Oxidation (C10:1->C10:2), Peroxisomal, encoded by ACOX1. elevated in HMG coA lyase deficiency
- 4-Decenoyl Coenzyme A → 2 H+ + 2,4-Decadienoyl Coenzyme A in the peroxisome. Acyl Coenzyme A Oxidase, encoded by ACOX3 or ACOX1. PMID 500826, 8283379, 22133302, 8725270. Ethylmalonic acid, adipic acid, and hexanoylglycine are metabolically interrelated and must be considered as one group distinct from the other metabolites for the following reasons. Therefore, the carboxylation of butyryl-CoA is actually the only major mechanism for ethylmalonate synthesis.
- Nicotinamide adenine dinucleotide + Coenzyme A + O2 + H2O + Tetracosatetraenoyl coenzyme A → H+ + Nicotinamide adenine dinucleotide - reduced + Acetyl-CoA + Hydrogen peroxide + Adrenyl coenzyme A in the peroxisome. Beta Oxidation of Long Chain Fatty Acid (EC 4.2.1.74), encoded by (ACOX1 and HSD17B4 and ACAA1) or (ACOX1 and ACAA1 and EHHADH) or (ACAA1 and ACOX1 and EHHADH) or (HSD17B4 and ACAA1 and ACOX1). PMID 2565344, 3035565. _1 round of beta-oxidation, loses degree of desat, so no fad peroxisomal (very long chain FA) c22:6,n-3 -> c20:5, n-3 4 step FAO lumped also includes EC 1.1.1.35, 1.1.1.211, 1.3.3.6, 4.2.1.17, 4.2.1.74 NJ
- Nicotinamide adenine dinucleotide + Coenzyme A + O2 + H2O + Tetracosapentaenoyl coenzyme A, n-3 → H+ + Nicotinamide adenine dinucleotide - reduced + Acetyl-CoA + Hydrogen peroxide + Clupanodonyl CoA in the peroxisome. Beta Oxidation of Long Chain Fatty Acid (EC 4.2.1.74), encoded by (HSD17B4 and ACAA1 and ACOX1) or (ACAA1 and ACOX1 and EHHADH) or (ACOX1 and ACAA1 and EHHADH) or (ACOX1 and HSD17B4 and ACAA1). PMID 2565344, 3035565. _1 round of beta-oxidation, loses degree of desat, so no fad - in peroxisome, no fad, 1ste set of beta-ox is by acyl-coa oxidase (passes electrons directly to o2 -> h2o2) peroxisomal (very long chain FA) c22:6,n-3 -> c20:5, n-3 4 step FAO lumped also includes EC 1.1.1.35, 1.1.1.211, 1.3.3.6, 4.2.1.17, 4.2.1.74 NJ
- Nicotinamide adenine dinucleotide + Coenzyme A + O2 + H2O + Tetracosapentaenoyl coenzyme A, n-6 → H+ + Nicotinamide adenine dinucleotide - reduced + Acetyl-CoA + Hydrogen peroxide + Docosa-4,7,10,13,16-pentaenoyl coenzyme A in the peroxisome. Beta Oxidation of Long Chain Fatty Acid (EC 4.2.1.74), encoded by (HSD17B4 and ACAA1 and ACOX1) or (ACOX1 and HSD17B4 and ACAA1) or (ACAA1 and ACOX1 and EHHADH) or (ACOX1 and ACAA1 and EHHADH). peroxisomal (very long chain FA) - in peroxisome, no fad, 1ste set of beta-ox is by acyl-coa oxidase (passes electrons directly to o2 -> h2o2) c24:0 -> c20:0 4 step FAO lumped for 2 rounds  also includes EC 1.1.1.35, 1.1.1.211, 1.3.3.6, 4.2.1.17, 4.2.1.74 NJ
- 2 Nicotinamide adenine dinucleotide + 2 Coenzyme A + 2 H2O + Docosa-4,7,10,13,16-pentaenoyl coenzyme A → 2 H+ + 2 Nicotinamide adenine dinucleotide - reduced + 2 Acetyl-CoA + Gamma-linolenoyl-CoA in the peroxisome. Beta Oxidation of Long Chain Fatty Acid (EC 4.2.1.74), encoded by (HSD17B4 and ACAA1 and ACOX1) or (ACOX1 and ACAA1 and EHHADH) or (ACOX1 and HSD17B4 and ACAA1) or (ACAA1 and ACOX1 and EHHADH). _1 round beta ox, 1 degree loss of sat -> no fad oxidation - in peroxisome, no fad, 1ste set of beta-ox is by acyl-coa oxidase (passes electrons directly to o2 -> h2o2) peroxisomal (very long chain FA) c20:5,n-3 -> c18:4, n-3 - final '3' in abbreviation indicates omega3 FA 4 step FAO lumped for 2 rounds  also includes EC 1.1.1.35, 1.1.1.211, 1.3.3.6, 4.2.1.17, 4.2.1.74 NJ
- Nicotinamide adenine dinucleotide + Coenzyme A + O2 + H2O + Docosa-4,7,10,13,16-pentaenoyl coenzyme A → H+ + Nicotinamide adenine dinucleotide - reduced + Acetyl-CoA + Hydrogen peroxide + Timnodonyl coenzyme A in the peroxisome. Beta Oxidation of Long Chain Fatty Acid (EC 4.2.1.74), encoded by (ACOX1 and HSD17B4 and ACAA1) or (ACAA1 and ACOX1 and EHHADH) or (ACOX1 and ACAA1 and EHHADH) or (HSD17B4 and ACAA1 and ACOX1). _1 round beta ox - in peroxisome, no fad, 1ste set of beta-ox is by acyl-coa oxidase (passes electrons directly to o2 -> h2o2) peroxisomal (very long chain FA) c22:4,n-6 -> c20:4, n-6 - final '6' in abbreviation indicates omega6 FA 4 step FAO lumped for 2 rounds  also includes EC 1.1.1.35, 1.1.1.211, 1.3.3.6, 4.2.1.17, 4.2.1.74 NJ
- Nicotinamide adenine dinucleotide + Coenzyme A + H2O + Timnodonyl coenzyme A → H+ + Nicotinamide adenine dinucleotide - reduced + Acetyl-CoA + Stearidonyl coenzyme A in the peroxisome. Beta Oxidation of Long Chain Fatty Acid (EC 4.2.1.74), encoded by (ACAA1 and ACOX1 and EHHADH) or (ACOX1 and HSD17B4 and ACAA1) or (ACOX1 and ACAA1 and EHHADH) or (HSD17B4 and ACAA1 and ACOX1). c20:3 -> c18:3 4 step FAO lumped also includes EC 1.1.1.35, 1.1.1.211, 1.3.3.6, 4.2.1.17, 4.2.1.74 NJ
- 5 Nicotinamide adenine dinucleotide + 5 Coenzyme A + O2 + 5 H2O + Stearidonyl coenzyme A → 5 H+ + 5 Nicotinamide adenine dinucleotide - reduced + 5 Acetyl-CoA + Octanoyl-CoA (n-C8:0CoA) + Hydrogen peroxide in the peroxisome. Beta Oxidation of Long Chain Fatty Acid (EC 4.2.1.74), encoded by (ACOX1 and HSD17B4 and ACAA1) or (ACAA1 and ACOX1 and EHHADH) or (ACOX1 and ACAA1 and EHHADH) or (HSD17B4 and ACAA1 and ACOX1). c18:3, n-3 -> c8:0 - 5 rounds of beta ox, lose 3 degrees of unsat - only 2 fad oxidized 4 step FAO lumped also includes EC 1.1.1.35, 1.1.1.211, 1.3.3.6, 4.2.1.17, 4.2.1.74 NJ
- Nicotinamide adenine dinucleotide + Coenzyme A + O2 + H2O + Stearidonyl coenzyme A → H+ + Nicotinamide adenine dinucleotide - reduced + Acetyl-CoA + Hydrogen peroxide + 4,7,10,13-Hexadecatetraenoyl Coenzyme A in the peroxisome. Fatty Acid Beta Oxidation (C18:4->C16:4), Peroxisomal, encoded by ACOX1 and EHHADH and HSD17B4 and ACAA1. PMID 20195903, 20490924. mitochondrial beta oxidation
- O2 + 4,7,10,13-Hexadecatetraenoyl Coenzyme A → Hydrogen peroxide + 2,4,7,10,13-Hexadecapentaenoyl Coenzyme A in the peroxisome. Fatty Acid Beta Oxidation (C16:4->C16:5), Peroxisomal, encoded by ACOX1. peroxisomal beta oxidation reaction.
- H+ + Nicotinamide adenine dinucleotide phosphate - reduced + 2,4,7,10,13-Hexadecapentaenoyl Coenzyme A → Nicotinamide adenine dinucleotide phosphate + 3,7,10,13-Hexadecatetraenoyl Coenzyme A in the peroxisome. Fatty Acid Beta Oxidation (C16:5->C16:4), Peroxisomal, encoded by DECR2. PMID 20195903, 20490924. beta oxidation
- 3,7,10,13-Hexadecatetraenoyl Coenzyme A → 2,7,10,13-Hexadecatetraenoyl Coenzyme A in the peroxisome. Isomerization (C16:4), Peroxisomal, encoded by EHHADH or ECI2. 2,4-dienoyl coA reductase
- Nicotinamide adenine dinucleotide + Coenzyme A + H2O + 2,7,10,13-Hexadecatetraenoyl Coenzyme A → H+ + Nicotinamide adenine dinucleotide - reduced + Acetyl-CoA + 5,8,11-Tetradecatrienoyl Coenzyme A in the peroxisome. Fatty Acid Beta Oxidation (C16:4->C14:3), Peroxisomal, encoded by EHHADH and HSD17B4 and ACAA1. PMID 21281499.
- Nicotinamide adenine dinucleotide + Coenzyme A + O2 + H2O + 5,8,11-Tetradecatrienoyl Coenzyme A → H+ + Nicotinamide adenine dinucleotide - reduced + Acetyl-CoA + Hydrogen peroxide + 3,6,9-Dodecatrienoyl Coenzyme A in the peroxisome. Fatty Acid Beta Oxidation (C14:3->C12:3), Peroxisomal, encoded by ACOX1 and EHHADH and HSD17B4 and ACAA1. PMID 11591435.
- 3,6,9-Dodecatrienoyl Coenzyme A → 2,6,9-Dodecatrienoyl Coenzyme A in the peroxisome. Isomerization (C12:3), Peroxisomal, encoded by EHHADH or ECI2. PMID 20195903, 20490924. mitochondrial beta oxidation
- Nicotinamide adenine dinucleotide + Coenzyme A + H2O + 2,6,9-Dodecatrienoyl Coenzyme A → H+ + Nicotinamide adenine dinucleotide - reduced + Acetyl-CoA + 4,7-Decadienoyl Coenzyme A in the peroxisome. Fatty Acid Beta Oxidation (C12:3->C10:2), Peroxisomal, encoded by EHHADH and HSD17B4 and ACAA1. PMID 11591435. In Recon 1, the neutral formula for dmnoncoa should be corrected to C32H56N7O17P3S (HMDB11604) and charged formula to C32H52N7O17P3S with -4 as the charge. Therefore the reaction appears unbalanced here.

Subsystem: Fatty acid oxidation